One subsystem of EMBL GEMs Ruminococcus bromii YE282, a genome-scale metabolic model of Ruminococcus bromii YE282: 19 reactions and 7 genes.
The model file names no subsystems; reactions are grouped by the subsystem or pathway that their identifiers have in BiGG, VMH, KEGG or MetaCyc, so a group may be only a fragment of its pathway.

- H+ [cytosol] + 2 Chloride [periplasm] => 2 Chloride [cytosol] + H+ [periplasm]. Chloride transport out via proton antiport (2:1) (periplasm), encoded by WP_092978417.1.
- Enterochelin + 3 H2O => 3 2,3-dihydroxybenzoylserine + 3 H+ in the cytosol. Enterochelin Esterase (EC 3.1.1), no gene assigned.
- H+ [periplasm] + Potassium [periplasm] => H+ [cytosol] + Potassium [cytosol]. Potassium transport in via proton symport (periplasm), encoded by WP_092978297.1.
- ATP [cytosol] + H2O [cytosol] + Magnesium [periplasm] => ADP [cytosol] + H+ [cytosol] + Magnesium [cytosol] + Phosphate [cytosol]. Magnesium (Mg+2) ABC transporter (ubtake, periplasm) (EC 3.6.3.2), encoded by WP_092977345.1.
- Ammonium [periplasm] <=> Ammonium [cytosol]. Ammonia reversible transport (periplasm), spontaneous (no gene).
- H+ [periplasm] + Nitrite [periplasm] <=> H+ [cytosol] + Nitrite [cytosol]. Nitrite transport in via proton symport, reversible (periplasm), no gene assigned.
- Cadmium [cytosol] + H+ [periplasm] => H+ [cytosol] + Cadmium [periplasm]. Cadmium (Cd+2) transport out via proton antiport (periplasm), encoded by WP_092976712.1.
- Cadmium [periplasm] => Cadmium [cytosol]. Cadmium (+2) transport in via permease (no H+), encoded by WP_092975058.1.
- Co2+ [cytosol] + H+ [periplasm] => H+ [cytosol] + Co2+ [periplasm]. Cobalt (Co+2) transport out via proton antiport (periplasm), encoded by WP_092976712.1.
- Co2+ [periplasm] => Co2+ [cytosol]. Cobalt transport in via permease (no H+), encoded by WP_092975058.1.
- ATP [cytosol] + Cu2+ [cytosol] + H2O [cytosol] => ADP [cytosol] + H+ [cytosol] + Phosphate [cytosol] + Cu2+ [periplasm]. Copper (Cu+2) ABC transporter (periplasm) (EC 3.6.3.4), encoded by WP_092976651.1.
- Cu2+ [periplasm] => Cu2+ [cytosol]. Copper transport in via permease (no H+), encoded by WP_092975058.1.
- Mn2+ [cytosol] + H+ [periplasm] => H+ [cytosol] + Mn2+ [periplasm]. Manganese (Mn+2) transport out via proton antiport (periplasm), encoded by WP_092976712.1.
- Mn2+ [periplasm] => Mn2+ [cytosol]. Manganese transport in via permease (no H+), encoded by WP_092975058.1.
- Nickel [cytosol] + H+ [periplasm] => H+ [cytosol] + Nickel [periplasm]. Nickle (Ni+2) transport out via proton antiport (periplasm), encoded by WP_092976712.1.
- Nickel [periplasm] => Nickel [cytosol]. Nickel (+2) transport in via permease (no H+), no gene assigned.
- ATP [cytosol] + H2O [cytosol] + Zinc [cytosol] => ADP [cytosol] + H+ [cytosol] + Phosphate [cytosol] + Zinc [periplasm]. Zinc (Zn+2) ABC transporter, efflux (periplasm) (EC 3.6.3.5), encoded by WP_092975012.1.
- Zinc [periplasm] => Zinc [cytosol]. Zinc transport in via permease (no H+), encoded by WP_092975058.1.
- Zinc [cytosol] + H+ [periplasm] => H+ [cytosol] + Zinc [periplasm]. Zinc (Zn+2) transport out via proton antiport (periplasm), encoded by WP_092976712.1.

Subsystem: Inorganic Ion Transport and Metabolism